iYLI647 (erik40021/Modeling_iGEM): Anaplerotic reactions
Organism: an organism or community that the file does not name
6 reactions.

1. pyruvate carboxylase (PC), EC 6.4.1.1
   ATP + Bicarbonate + Pyruvate => H + Phosphate + ADP + Oxaloacetate  (cytoplasm)

2. phosphoenolpyruvate carboxykinase (PPCK), EC 4.1.1.49
   ATP + Oxaloacetate => ADP + CO2 + Phosphoenolpyruvate  (cytoplasm)

3. Isocitrate lyase (ICL), EC 4.1.3.1
   Isocitrate => Glyoxylate + Succinate  (cytoplasm)

4. malate synthase (MALSp), EC 2.3.3.9
   Acetyl_CoA + H2O + Glyoxylate => H + Coenzyme_A + L_Malate  (peroxisome)

5. malic enzyme NAD mitochondrial (ME1m), EC 1.1.1.38, 1.1.1.39
   NAD+ + L_Malate => Nicotinamide adenine dinucleotide reduced + CO2 + Pyruvate  (mitochondrion)

6. malic enzyme NADP mitochondrial (ME2m), EC 1.1.1.40
   NADP+ + L_Malate => Nicotinamide adenine dinucleotide phosphate reduced + CO2 + Pyruvate  (mitochondrion)